Cardiolipin Biosynthesis CL(18:0/22:5(4Z,7Z,10Z,13Z,16Z)/18:1(11Z)/22:5(7Z,10Z,13Z,16Z,19Z)) (SMP0078492, PW079508)

Organism: Bos taurus
Category: Metabolic

Summary:
Cardiolipin (CL) is an important component of the inner mitochondrial membrane where it constitutes about 20% of the total lipid composition. It is essential for the optimal function of numerous enzymes that are involved in mitochondrial energy metabolism. (Wikipedia) Cardiolipin biosynthesis occurs mainly in the mitochondria, but there also exists an alternative synthesis route for CDP-diacylglycerol that takes place in the endoplasmic reticulum. This second route may supplement this pathway. All membrane-localized enzymes are coloured dark green in the image. First, dihydroxyacetone phosphate (or glycerone phosphate) from glycolysis is used by the cytosolic enzyme glycerol-3-phosphate dehydrogenase [NAD(+)] to synthesize sn-glycerol 3-phosphate. Second, the mitochondrial outer membrane enzyme glycerol-3-phosphate acyltransferase esterifies an acyl-group to the sn-1 position of sn-glycerol 3-phosphate to form 1-acyl-sn-glycerol 3-phosphate (lysophosphatidic acid or LPA). Third, the enzyme 1-acyl-sn-glycerol-3-phosphate acyltransferase converts LPA into phosphatidic acid (PA or 1,2-diacyl-sn-glycerol 3-phosphate) by esterifying an acyl-group to the sn-2 position of the glycerol backbone. PA is then transferred to the inner mitochondrial membrane to continue cardiolipin synthesis. Fourth, magnesium-dependent phosphatidate cytidylyltransferase catalyzes the conversion of PA into CDP-diacylglycerol. Fifth, CDP-diacylglycerol--glycerol-3-phosphate 3-phosphatidyltransferase synthesizes phosphatidylglycerophosphate (PGP). Sixth, phosphatidylglycerophosphatase and protein-tyrosine phosphatase dephosphorylates PGP to form phosphatidylglycerol (PG). Last, cardiolipin synthase catalyzes the synthesis of cardiolipin by transferring a phosphatidyl group from a second CDP-diacylglycerol to PG. It requires a divalent metal cation cofactor.

Steps:
1. NADH + Dihydroxyacetone phosphate + Hydrogen Ion => NAD + Glycerol 3-phosphate; catalysed by Glycerol-3-phosphate dehydrogenase [NAD(+)], cytoplasmic (GPD1)
2. Stearoyl-CoA + Glycerol 3-phosphate => Coenzyme A + LPA(18:0/0:0); catalysed by Dihydroxyacetone phosphate acyltransferase (GNPAT)
3. Osbondoyl-CoA + LPA(18:0/0:0) => Coenzyme A + PA(18:0/22:5(4Z,7Z,10Z,13Z,16Z)); catalysed by 1-acyl-sn-glycerol-3-phosphate acyltransferase delta (AGPAT4)
4. Transport: PA(18:0/22:5(4Z,7Z,10Z,13Z,16Z)) [Mitochondrial Outer Membrane] => PA(18:0/22:5(4Z,7Z,10Z,13Z,16Z)) [Mitochondrial Inner Membrane]
5. Cytidine triphosphate + PA(18:0/22:5(4Z,7Z,10Z,13Z,16Z)) => CDP-DG(18:0/22:5(4Z,7Z,10Z,13Z,16Z)) + Pyrophosphate; catalysed by Phosphatidate cytidylyltransferase 2 (CDS2); EC 2.7.7.41
6. CDP-DG(18:0/22:5(4Z,7Z,10Z,13Z,16Z)) + Glycerol 3-phosphate => Cytidine monophosphate + PGP(18:0/22:5(4Z,7Z,10Z,13Z,16Z)); catalysed by CDP-diacylglycerol--glycerol-3-phosphate 3-phosphatidyltransferase, mitochondrial (PGS1); EC 2.7.8.5
7. Water + PGP(18:0/22:5(4Z,7Z,10Z,13Z,16Z)) => PG(18:0/22:5(4Z,7Z,10Z,13Z,16Z)) + Phosphate; catalysed by Protein tyrosine phosphatase, mitochondrial 1 (PTPMT1)
8. CDP-DG(18:1(11Z)/22:5(7Z,10Z,13Z,16Z,19Z)) + PG(18:0/22:5(4Z,7Z,10Z,13Z,16Z)) => Cytidine monophosphate + CL(18:0/22:5(4Z,7Z,10Z,13Z,16Z)/18:1(11Z)/22:5(7Z,10Z,13Z,16Z,19Z)); catalysed by CRLS1 protein (CRLS1)

Linked pathways:
Glycolysis via Dihydroxyacetone phosphate

Proteins:
Glycerol-3-phosphate dehydrogenase [NAD(+)], cytoplasmic (GPD1, Q5EA88); Phosphatidate cytidylyltransferase 2 (CDS2, A0JNC1); Dihydroxyacetone phosphate acyltransferase (GNPAT, A4IF87); CDP-diacylglycerol--glycerol-3-phosphate 3-phosphatidyltransferase, mitochondrial (PGS1, Q2KJ28); CRLS1 protein (CRLS1, A5PJS7); Protein tyrosine phosphatase, mitochondrial 1 (PTPMT1, Q2NKZ7); 1-acyl-sn-glycerol-3-phosphate acyltransferase delta (AGPAT4, Q5E9R2)

Metabolites:
CDP-DG(18:0/22:5(4Z,7Z,10Z,13Z,16Z)); CDP-DG(18:1(11Z)/22:5(7Z,10Z,13Z,16Z,19Z)); CL(18:0/22:5(4Z,7Z,10Z,13Z,16Z)/18:1(11Z)/22:5(7Z,10Z,13Z,16Z,19Z)); Coenzyme A; Cytidine monophosphate; Cytidine triphosphate; Dihydroxyacetone phosphate; Glycerol 3-phosphate; Hydrogen Ion; LPA(18:0/0:0); NAD; NADH; Osbondoyl-CoA; PA(18:0/22:5(4Z,7Z,10Z,13Z,16Z)); PG(18:0/22:5(4Z,7Z,10Z,13Z,16Z)); PGP(18:0/22:5(4Z,7Z,10Z,13Z,16Z)); Phosphate; Pyrophosphate; Stearoyl-CoA; Water